output_orthofinder_from_IAI1 (PaulineGHG/aucomana): glycine biosynthesis II
Organism: an organism or community that the file does not name
3 reactions and 4 genes.

1. aminomethyltransferase, tetrahydrofolate-dependent (GCVP-RXN)
   glycine + H+ + a [glycine-cleavage complex H protein] N6-[(R)-lipoyl]-L-lysine <=> a [glycine-cleavage complex H protein] N6-aminomethyldihydrolipoyl-L-lysine + CO2  (cytosol)
   Genes: (UTI89_C3288) or (UTI89_C3290)

2. aminomethyltransferase, tetrahydrofolate-dependent (GCVT-RXN)
   a [glycine-cleavage complex H protein] N6-aminomethyldihydrolipoyl-L-lysine + a tetrahydrofolate <=> a [glycine-cleavage complex H protein] N6-dihydrolipoyl-L-lysine + a 5,10-methylenetetrahydrofolate + ammonium  (cytosol)
   Genes: (UTI89_C3288) or (UTI89_C3290)

3. lipoamide dehydrogenase, E3 component is part of three enzyme complexes (RXN-8629)
   a [glycine-cleavage complex H protein] N6-dihydrolipoyl-L-lysine + NAD+ <=> a [glycine-cleavage complex H protein] N6-[(R)-lipoyl]-L-lysine + NADH + H+  (cytosol)
   Genes: (UTI89_C3288) or (UTI89_C3290) or (UTI89_C0129 and UTI89_C4633)